A KEGG organism pathway
Organism: Cupriavidus sp. Agwp_2 (Prokaryotes > Bacteria > Betaproteobacteria > Cupriavidus)
Genes are placed on KEGG's reference pathway by orthology. The organism may not use every step.

## Reaction sequence 1
1. Pyruvate + Thiamin diphosphate => 2-(alpha-Hydroxyethyl)thiamine diphosphate. Pyruvate + Thiamin diphosphate <=> 2-(alpha-Hydroxyethyl)thiamine diphosphate + CO2 (R00014, EC 1.2.4.1). Catalysed by pyruvate dehydrogenase E1 component: aceE (LPA45_06185), mdeB (LPA45_24820).
2. 2-(alpha-Hydroxyethyl)thiamine diphosphate + Enzyme N6-(lipoyl)lysine <=> [Dihydrolipoyllysine-residue acetyltransferase] S-acetyldihydrolipoyllysine + Thiamin diphosphate (R03270, EC 1.2.4.1). Catalysed by pyruvate dehydrogenase E1 component: aceE, mdeB.
3. [Dihydrolipoyllysine-residue acetyltransferase] S-acetyldihydrolipoyllysine => Acetyl-CoA + Enzyme N6-(dihydrolipoyl)lysine. Acetyl-CoA + Enzyme N6-(dihydrolipoyl)lysine <=> CoA + [Dihydrolipoyllysine-residue acetyltransferase] S-acetyldihydrolipoyllysine (R02569, EC 2.3.1.12). Catalysed by pyruvate dehydrogenase E2 component (dihydrolipoyllysine-residue acetyltransferase): aceF (LPA45_06190), LPA45_25550.
- Alternative to steps 1-3: Pyruvate => Acetyl-CoA. Pyruvate + CoA + NAD+ <=> Acetyl-CoA + CO2 + NADH + H+ (R00209, EC 1.2.1.104). Catalysed by pyruvate dehydrogenase E1 component: aceE, mdeB; dihydrolipoyl dehydrogenase: lpdA (LPA45_06200), lpdA (LPA45_10640), LPA45_21570; pyruvate dehydrogenase E2 component (dihydrolipoyllysine-residue acetyltransferase): aceF, LPA45_25550.
4. Enzyme N6-(dihydrolipoyl)lysine <=> Enzyme N6-(lipoyl)lysine. Enzyme N6-(dihydrolipoyl)lysine + NAD+ <=> Enzyme N6-(lipoyl)lysine + NADH + H+ (R07618, EC 1.8.1.4). Catalysed by dihydrolipoyl dehydrogenase: lpdA, LPA45_21570.

## Reaction sequence 2
1. Octanoyl-[acp] => [Lipoyl-carrier protein E2]-N6-octanoyl-L-lysine. Octanoyl-[acp] + Lipoyl-carrier protein E2 <=> [Lipoyl-carrier protein E2]-N6-octanoyl-L-lysine + Acyl-carrier protein (R12427, EC 2.3.1.181). Catalysed by lipoyl(octanoyl) transferase: lipB (LPA45_00415).
2. [Lipoyl-carrier protein E2]-N6-octanoyl-L-lysine => Enzyme N6-(dihydrolipoyl)lysine. [Lipoyl-carrier protein E2]-N6-octanoyl-L-lysine + [Fe-S] cluster scaffold protein carrying a [4Fe-4S]2+ cluster + 2 S-Adenosyl-L-methionine + 2 Reduced [2Fe-2S] ferredoxin + 8 H+ <=> Enzyme N6-(dihydrolipoyl)lysine + [Fe-S] cluster scaffold protein + 2 Hydrogen sulfide + 4 Fe2+ + 2 L-Methionine + 2 5'-Deoxyadenosine + 2 Oxidized [2Fe-2S] ferredoxin (R12423, EC 2.8.1.8). Catalysed by lipoyl synthase: lipA (LPA45_00420).
3. From the substrate of step 1: Octanoyl-[acp] => [Glycine cleavage system H]-N6-octanoyl-L-lysine. Octanoyl-[acp] + Glycine cleavage system H <=> [Glycine cleavage system H]-N6-octanoyl-L-lysine + Acyl-carrier protein (R12428, EC 2.3.1.181). Catalysed by lipoyl(octanoyl) transferase: lipB.
4. [Glycine cleavage system H]-N6-octanoyl-L-lysine => Dihydrolipoylprotein. [Glycine cleavage system H]-N6-octanoyl-L-lysine + [Fe-S] cluster scaffold protein carrying a [4Fe-4S]2+ cluster + 2 S-Adenosyl-L-methionine + 2 Reduced [2Fe-2S] ferredoxin + 8 H+ <=> Dihydrolipoylprotein + [Fe-S] cluster scaffold protein + 2 Hydrogen sulfide + 4 Fe2+ + 2 L-Methionine + 2 5'-Deoxyadenosine + 2 Oxidized [2Fe-2S] ferredoxin (R12424, EC 2.8.1.8). Catalysed by lipoyl synthase: lipA.

## Reaction sequence 3
1. Glycine + Lipoylprotein <=> [Protein]-S8-aminomethyldihydrolipoyllysine + CO2 (R03425, EC 1.4.4.2). Catalysed by glycine cleavage system P protein (glycine dehydrogenase): gcvP (LPA45_17170).
2. [Protein]-S8-aminomethyldihydrolipoyllysine + Tetrahydrofolate <=> Dihydrolipoylprotein + 5,10-Methylenetetrahydrofolate + Ammonia (R04125, EC 2.1.2.10). Catalysed by glycine cleavage system T protein (aminomethyltransferase): gcvT (LPA45_17160).
3. Dihydrolipoylprotein <=> Lipoylprotein. Dihydrolipoylprotein + NAD+ <=> Lipoylprotein + NADH + H+ (R03815, EC 1.8.1.4). Catalysed by dihydrolipoyl dehydrogenase: lpdA, LPA45_21570.
4. From the substrate of step 2: Glycine + Tetrahydrofolate => Ammonia + 5,10-Methylenetetrahydrofolate. Glycine + Tetrahydrofolate + NAD+ <=> 5,10-Methylenetetrahydrofolate + Ammonia + CO2 + NADH + H+ (R01221, EC 1.4.1.27). Catalysed by glycine cleavage system P protein (glycine dehydrogenase): gcvP; dihydrolipoyl dehydrogenase: lpdA, LPA45_21570; glycine cleavage system T protein (aminomethyltransferase): gcvT; glycine cleavage system H protein: gcvH (LPA45_17165).

## Further reactions
- Links Enzyme N6-(dihydrolipoyl)lysine + 2-Methylpropanoyl-CoA and [Dihydrolipoyllysine-residue (2-methylpropanoyl)transferase] S-(2-methylpropanoyl)dihydrolipoyllysine. 2-Methylpropanoyl-CoA + Enzyme N6-(dihydrolipoyl)lysine <=> CoA + [Dihydrolipoyllysine-residue (2-methylpropanoyl)transferase] S-(2-methylpropanoyl)dihydrolipoyllysine (R02662, EC 2.3.1.168). Catalysed by 2-oxoisovalerate dehydrogenase E2 component (dihydrolipoyl transacylase): LPA45_28250.
- Links Enzyme N6-(dihydrolipoyl)lysine + (S)-2-Methylbutanoyl-CoA and [Dihydrolipoyllysine-residue (2-methylpropanoyl)transferase] S-(2-methylbutanoyl)dihydrolipoyllysine. (S)-2-Methylbutanoyl-CoA + Enzyme N6-(dihydrolipoyl)lysine <=> CoA + [Dihydrolipoyllysine-residue (2-methylpropanoyl)transferase] S-(2-methylbutanoyl)dihydrolipoyllysine (R03174, EC 2.3.1.168). Catalysed by 2-oxoisovalerate dehydrogenase E2 component (dihydrolipoyl transacylase): LPA45_28250.
- Links Enzyme N6-(dihydrolipoyl)lysine + 3-Methylbutanoyl-CoA and [Dihydrolipoyllysine-residue (2-methylpropanoyl)transferase] S-(3-methylbutanoyl)dihydrolipoyllysine. 3-Methylbutanoyl-CoA + Enzyme N6-(dihydrolipoyl)lysine <=> CoA + [Dihydrolipoyllysine-residue (2-methylpropanoyl)transferase] S-(3-methylbutanoyl)dihydrolipoyllysine (R04097, EC 2.3.1.168). Catalysed by 2-oxoisovalerate dehydrogenase E2 component (dihydrolipoyl transacylase): LPA45_28250.
- 2-Oxoglutarate + Thiamin diphosphate => 3-Carboxy-1-hydroxypropyl-ThPP. 2-Oxoglutarate + Thiamin diphosphate <=> 3-Carboxy-1-hydroxypropyl-ThPP + CO2 (R00621, EC 1.2.4.2). Catalysed by 2-oxoglutarate dehydrogenase E1 component: LPA45_10650.
- 3-Carboxy-1-hydroxypropyl-ThPP + Enzyme N6-(lipoyl)lysine <=> [Dihydrolipoyllysine-residue succinyltransferase] S-succinyldihydrolipoyllysine + Thiamin diphosphate (R03316, EC 1.2.4.2). Catalysed by 2-oxoglutarate dehydrogenase E1 component: LPA45_10650.
- Links Thiamin diphosphate + 3-Methyl-2-oxobutanoic acid and 2-Methyl-1-hydroxypropyl-ThPP. 3-Methyl-2-oxobutanoic acid + Thiamin diphosphate <=> 2-Methyl-1-hydroxypropyl-ThPP + CO2 (R07599, EC 1.2.4.4). Catalysed by 2-oxoisovalerate dehydrogenase E1 component subunit alpha: pdhA (LPA45_28260); 2-oxoisovalerate dehydrogenase E1 component subunit beta: LPA45_28255.
- Links 2-Methyl-1-hydroxypropyl-ThPP + Enzyme N6-(lipoyl)lysine and Thiamin diphosphate + [Dihydrolipoyllysine-residue (2-methylpropanoyl)transferase] S-(2-methylpropanoyl)dihydrolipoyllysine. 2-Methyl-1-hydroxypropyl-ThPP + Enzyme N6-(lipoyl)lysine <=> [Dihydrolipoyllysine-residue (2-methylpropanoyl)transferase] S-(2-methylpropanoyl)dihydrolipoyllysine + Thiamin diphosphate (R07600, EC 1.2.4.4). Catalysed by 2-oxoisovalerate dehydrogenase E1 component subunit alpha: pdhA; 2-oxoisovalerate dehydrogenase E1 component subunit beta: LPA45_28255.
- Links Thiamin diphosphate + 4-Methyl-2-oxopentanoate and 3-Methyl-1-hydroxybutyl-ThPP. 4-Methyl-2-oxopentanoate + Thiamin diphosphate <=> 3-Methyl-1-hydroxybutyl-ThPP + CO2 (R07601, EC 1.2.4.4). Catalysed by 2-oxoisovalerate dehydrogenase E1 component subunit alpha: pdhA; 2-oxoisovalerate dehydrogenase E1 component subunit beta: LPA45_28255.
- Links 3-Methyl-1-hydroxybutyl-ThPP + Enzyme N6-(lipoyl)lysine and Thiamin diphosphate + [Dihydrolipoyllysine-residue (2-methylpropanoyl)transferase] S-(3-methylbutanoyl)dihydrolipoyllysine. 3-Methyl-1-hydroxybutyl-ThPP + Enzyme N6-(lipoyl)lysine <=> [Dihydrolipoyllysine-residue (2-methylpropanoyl)transferase] S-(3-methylbutanoyl)dihydrolipoyllysine + Thiamin diphosphate (R07602, EC 1.2.4.4). Catalysed by 2-oxoisovalerate dehydrogenase E1 component subunit alpha: pdhA; 2-oxoisovalerate dehydrogenase E1 component subunit beta: LPA45_28255.
- Links Thiamin diphosphate + (S)-3-Methyl-2-oxopentanoic acid and 2-Methyl-1-hydroxybutyl-ThPP. (S)-3-Methyl-2-oxopentanoic acid + Thiamin diphosphate <=> 2-Methyl-1-hydroxybutyl-ThPP + CO2 (R07603, EC 1.2.4.4). Catalysed by 2-oxoisovalerate dehydrogenase E1 component subunit alpha: pdhA; 2-oxoisovalerate dehydrogenase E1 component subunit beta: LPA45_28255.
- Links 2-Methyl-1-hydroxybutyl-ThPP + Enzyme N6-(lipoyl)lysine and Thiamin diphosphate + [Dihydrolipoyllysine-residue (2-methylpropanoyl)transferase] S-(2-methylbutanoyl)dihydrolipoyllysine. 2-Methyl-1-hydroxybutyl-ThPP + Enzyme N6-(lipoyl)lysine <=> [Dihydrolipoyllysine-residue (2-methylpropanoyl)transferase] S-(2-methylbutanoyl)dihydrolipoyllysine + Thiamin diphosphate (R07604, EC 1.2.4.4). Catalysed by 2-oxoisovalerate dehydrogenase E1 component subunit alpha: pdhA; 2-oxoisovalerate dehydrogenase E1 component subunit beta: LPA45_28255.
- [Dihydrolipoyllysine-residue succinyltransferase] S-glutaryldihydrolipoyllysine => Enzyme N6-(dihydrolipoyl)lysine + Glutaryl-CoA. Glutaryl-CoA + Enzyme N6-(dihydrolipoyl)lysine <=> CoA + [Dihydrolipoyllysine-residue succinyltransferase] S-glutaryldihydrolipoyllysine (R02571, EC 2.3.1.61). Catalysed by 2-oxoglutarate dehydrogenase E2 component (dihydrolipoamide succinyltransferase): odhB (LPA45_10645).
- [Dihydrolipoyllysine-residue succinyltransferase] S-succinyldihydrolipoyllysine => Succinyl-CoA + Enzyme N6-(dihydrolipoyl)lysine. Succinyl-CoA + Enzyme N6-(dihydrolipoyl)lysine <=> CoA + [Dihydrolipoyllysine-residue succinyltransferase] S-succinyldihydrolipoyllysine (R02570, EC 2.3.1.61). Catalysed by 2-oxoglutarate dehydrogenase E2 component (dihydrolipoamide succinyltransferase): odhB.

Name of this pathway: Lipoic acid metabolism - Cupriavidus sp. Agwp_2
KEGG pathway cupa00785
Class: Metabolism > Metabolism of cofactors and vitamins

## Modules complete in this genome
- Glycine cleavage system (M00621)
- Pyruvate oxidation, pyruvate => acetyl-CoA (M00307)
- Lipoic acid biosynthesis, plants and bacteria, octanoyl-ACP => dihydrolipoyl-E2/H (M00881)
